Spectral decomposition in an organism or community that the file does not name
Subsystem of 12918_2017_441_MOESM3_ESM (jcapels/boimmg), a genome-scale metabolic model of an organism or community that the file does not name. It holds 12 reactions.

1. spectral decomposition of solar light measured from Earth's surface
   photon (380 to 750 nm, visible spectrum) [extracellular] => 4.26984e-05 photon (281 to 306 nm, UVB) [cytoplasm] + 0.0882531 photon (406 to 454 nm, indigo/blue) [U] + 0.187391 photon (378 to 482 nm, violet/blue) [U] + 0.114958 photon (417 to 472 nm, indigo/blue) [H] + 0.185664 photon (608 to 666 nm, orange/red) [H] + 0.0836165 photon (659 to 684 nm, red) [U] + 0.0944049 photon (662 to 691 nm, red) [U] + 0.195815 photon (451 to 526 nm, blue/green) [cytoplasm]

2. spectral decomposition of solar light measured from outer space
   photon (380 to 750 nm, visible spectrum) [extracellular] => 0.00912663 photon (281 to 306 nm, UVB) [cytoplasm] + 0.107054 photon (406 to 454 nm, indigo/blue) [U] + 0.224062 photon (378 to 482 nm, violet/blue) [U] + 0.133592 photon (417 to 472 nm, indigo/blue) [H] + 0.171752 photon (608 to 666 nm, orange/red) [H] + 0.0728979 photon (659 to 684 nm, red) [U] + 0.0843155 photon (662 to 691 nm, red) [U] + 0.209677 photon (451 to 526 nm, blue/green) [cytoplasm] Closed in the default model.

3. spectral decomposition of 60W incandescent light bulb
   photon (380 to 750 nm, visible spectrum) [extracellular] => 1.65225e-05 photon (281 to 306 nm, UVB) [cytoplasm] + 0.00999388 photon (406 to 454 nm, indigo/blue) [U] + 0.0246023 photon (378 to 482 nm, violet/blue) [U] + 0.0162762 photon (417 to 472 nm, indigo/blue) [H] + 0.229913 photon (608 to 666 nm, orange/red) [H] + 0.127541 photon (659 to 684 nm, red) [U] + 0.152917 photon (662 to 691 nm, red) [U] + 0.053691 photon (451 to 526 nm, blue/green) [cytoplasm] Closed in the default model.

4. spectral decomposition of 18W warm white fluorescent light bulb
   photon (380 to 750 nm, visible spectrum) [extracellular] => 0.0226083 photon (281 to 306 nm, UVB) [cytoplasm] + 0.152956 photon (406 to 454 nm, indigo/blue) [U] + 0.231224 photon (378 to 482 nm, violet/blue) [U] + 0.152106 photon (417 to 472 nm, indigo/blue) [H] + 0.159332 photon (608 to 666 nm, orange/red) [H] + 0.0351273 photon (659 to 684 nm, red) [U] + 0.037872 photon (662 to 691 nm, red) [U] + 0.110378 photon (451 to 526 nm, blue/green) [cytoplasm] Closed in the default model.

5. spectral decomposition of 215W cool white fluorescent light bulb
   photon (380 to 750 nm, visible spectrum) [extracellular] => 9.86916e-05 photon (281 to 306 nm, UVB) [cytoplasm] + 0.0979155 photon (406 to 454 nm, indigo/blue) [U] + 0.15074 photon (378 to 482 nm, violet/blue) [U] + 0.107797 photon (417 to 472 nm, indigo/blue) [H] + 0.194659 photon (608 to 666 nm, orange/red) [H] + 0.0307226 photon (659 to 684 nm, red) [U] + 0.0313578 photon (662 to 691 nm, red) [U] + 0.111377 photon (451 to 526 nm, blue/green) [cytoplasm] Closed in the default model.

6. spectral decomposition of metal halide lamp
   photon (380 to 750 nm, visible spectrum) [extracellular] => 0.12093 photon (406 to 454 nm, indigo/blue) [U] + 0.191655 photon (378 to 482 nm, violet/blue) [U] + 0.134004 photon (417 to 472 nm, indigo/blue) [H] + 0.119049 photon (608 to 666 nm, orange/red) [H] + 0.0401929 photon (659 to 684 nm, red) [U] + 0.0452113 photon (662 to 691 nm, red) [U] + 0.190838 photon (451 to 526 nm, blue/green) [cytoplasm] Closed in the default model.

7. spectral decomposition of high pressure sodium lamp
   photon (380 to 750 nm, visible spectrum) [extracellular] => 0.0151965 photon (406 to 454 nm, indigo/blue) [U] + 0.0328055 photon (378 to 482 nm, violet/blue) [U] + 0.02772 photon (417 to 472 nm, indigo/blue) [H] + 0.242893 photon (608 to 666 nm, orange/red) [H] + 0.0514568 photon (659 to 684 nm, red) [U] + 0.0536969 photon (662 to 691 nm, red) [U] + 0.0581938 photon (451 to 526 nm, blue/green) [cytoplasm] Closed in the default model.

8. spectral decomposition of growth room
   photon (380 to 750 nm, visible spectrum) [extracellular] => 4.11266e-05 photon (281 to 306 nm, UVB) [cytoplasm] + 0.0754123 photon (406 to 454 nm, indigo/blue) [U] + 0.117406 photon (378 to 482 nm, violet/blue) [U] + 0.0830332 photon (417 to 472 nm, indigo/blue) [H] + 0.20333 photon (608 to 666 nm, orange/red) [H] + 0.0570026 photon (659 to 684 nm, red) [U] + 0.0643077 photon (662 to 691 nm, red) [U] + 0.0941283 photon (451 to 526 nm, blue/green) [cytoplasm] Closed in the default model.

9. spectral decomposition of white LED
   photon (380 to 750 nm, visible spectrum) [extracellular] => 0.000222204 photon (281 to 306 nm, UVB) [cytoplasm] + 0.00711767 photon (406 to 454 nm, indigo/blue) [U] + 0.0459156 photon (378 to 482 nm, violet/blue) [U] + 0.0273521 photon (417 to 472 nm, indigo/blue) [H] + 0.256809 photon (608 to 666 nm, orange/red) [H] + 0.0703213 photon (659 to 684 nm, red) [U] + 0.0753153 photon (662 to 691 nm, red) [U] + 0.151853 photon (451 to 526 nm, blue/green) [cytoplasm] Closed in the default model.

10. spectral decomposition of red LED array (653nm)
   photon (380 to 750 nm, visible spectrum) [extracellular] => 0.870291 photon (608 to 666 nm, orange/red) [H] + 0.274325 photon (659 to 684 nm, red) [U] + 0.195494 photon (662 to 691 nm, red) [U] Closed in the default model.

11. spectral decomposition of red LED (674nm)
   photon (380 to 750 nm, visible spectrum) [extracellular] => 0.265728 photon (608 to 666 nm, orange/red) [H] + 0.660147 photon (659 to 684 nm, red) [U] + 0.725321 photon (662 to 691 nm, red) [U] Closed in the default model.

12. spectral decomposition of an optimized LED for growth
   photon (380 to 750 nm, visible spectrum) [extracellular] => 0.220794 photon (608 to 666 nm, orange/red) [H] + 0.638343 photon (659 to 684 nm, red) [U] + 0.733622 photon (662 to 691 nm, red) [U] Closed in the default model.